Cardiolipin Biosynthesis CL(i-14:0/i-12:0/i-20:0/i-15:0) (SMP0061907, PW062859)

Organism: Homo sapiens
Category: Disease

Description
Cardiolipin (CL) is an important component of the inner mitochondrial membrane where it constitutes about 20% of the total lipid composition. It is essential for the optimal function of numerous enzymes that are involved in mitochondrial energy metabolism. (Wikipedia) Cardiolipin biosynthesis occurs mainly in the mitochondria, but there also exists an alternative synthesis route for CDP-diacylglycerol that takes place in the endoplasmic reticulum. This second route may supplement this pathway. All membrane-localized enzymes are coloured dark green in the image. First, dihydroxyacetone phosphate (or glycerone phosphate) from glycolysis is used by the cytosolic enzyme glycerol-3-phosphate dehydrogenase [NAD(+)] to synthesize sn-glycerol 3-phosphate. Second, the mitochondrial outer membrane enzyme glycerol-3-phosphate acyltransferase esterifies an acyl-group to the sn-1 position of sn-glycerol 3-phosphate to form 1-acyl-sn-glycerol 3-phosphate (lysophosphatidic acid or LPA). Third, the enzyme 1-acyl-sn-glycerol-3-phosphate acyltransferase converts LPA into phosphatidic acid (PA or 1,2-diacyl-sn-glycerol 3-phosphate) by esterifying an acyl-group to the sn-2 position of the glycerol backbone. PA is then transferred to the inner mitochondrial membrane to continue cardiolipin synthesis. Fourth, magnesium-dependent phosphatidate cytidylyltransferase catalyzes the conversion of PA into CDP-diacylglycerol. Fifth, CDP-diacylglycerol--glycerol-3-phosphate 3-phosphatidyltransferase synthesizes phosphatidylglycerophosphate (PGP). Sixth, phosphatidylglycerophosphatase and protein-tyrosine phosphatase dephosphorylates PGP to form phosphatidylglycerol (PG). Last, cardiolipin synthase catalyzes the synthesis of cardiolipin by transferring a phosphatidyl group from a second CDP-diacylglycerol to PG. It requires a divalent metal cation cofactor. Newly synthesized cardiolipins undergo remodeling, a process carried out by the enzyme tafazzin. A mutated tafazzin gene disrupts this post-synthetic remodeling and causes Barth syndrome (BTHS), an X-linked human disease (PMID: 16973164). BTHS patients seem to lack acyl specificity and consequently, many potential cardiolipin species can exist (PMID: 16226238).

Proteins
Phosphatidate cytidylyltransferase 2 (CDS2, O95674); Cardiolipin synthase (CRLS1, Q9UJA2); CDP-diacylglycerol--glycerol-3-phosphate 3-phosphatidyltransferase, mitochondrial (PGS1, Q32NB8); Glycerol-3-phosphate acyltransferase 1, mitochondrial (GPAM, Q9HCL2); Glycerol-3-phosphate dehydrogenase [NAD(+)], cytoplasmic (GPD1, P21695); Phosphatidylglycerophosphatase and protein-tyrosine phosphatase 1 (PTPMT1, Q8WUK0); 1-acyl-sn-glycerol-3-phosphate acyltransferase epsilon (AGPAT5, Q9NUQ2)

Metabolites
CDP-DG(i-14:0/i-12:0); CDP-DG(i-20:0/i-15:0); CL(i-14:0/i-12:0/i-20:0/i-15:0); Coenzyme A; Cytidine monophosphate; Cytidine triphosphate; Dihydroxyacetone phosphate; Glycerol 3-phosphate; Hydrogen Ion; Isododecanoyl-CoA; Isotetradecanoyl-CoA; LPA(i-14:0/0:0); NAD; NADH; PA(i-14:0/i-12:0); PG(i-14:0/i-12:0); PGP(i-14:0/i-12:0); Phosphate; Pyrophosphate; Water

Reactions
1. NADH + Dihydroxyacetone phosphate + Hydrogen Ion => NAD + Glycerol 3-phosphate; catalysed by Glycerol-3-phosphate dehydrogenase [NAD(+)], cytoplasmic (GPD1)
2. Isotetradecanoyl-CoA + Glycerol 3-phosphate => Coenzyme A + LPA(i-14:0/0:0); catalysed by Glycerol-3-phosphate acyltransferase 1, mitochondrial (GPAM)
3. LPA(i-14:0/0:0) + Isododecanoyl-CoA => Coenzyme A + PA(i-14:0/i-12:0); catalysed by 1-acyl-sn-glycerol-3-phosphate acyltransferase epsilon (AGPAT5)
4. PA(i-14:0/i-12:0) + Cytidine triphosphate => CDP-DG(i-14:0/i-12:0) + Pyrophosphate; catalysed by Phosphatidate cytidylyltransferase 2 (CDS2); EC 2.7.7.41
5. CDP-DG(i-14:0/i-12:0) + Glycerol 3-phosphate => Cytidine monophosphate + PGP(i-14:0/i-12:0); catalysed by CDP-diacylglycerol--glycerol-3-phosphate 3-phosphatidyltransferase, mitochondrial (PGS1); EC 2.7.8.5
6. Water + PGP(i-14:0/i-12:0) => PG(i-14:0/i-12:0) + Phosphate; catalysed by Phosphatidylglycerophosphatase and protein-tyrosine phosphatase 1 (PTPMT1)
7. PG(i-14:0/i-12:0) + CDP-DG(i-20:0/i-15:0) => Cytidine monophosphate + CL(i-14:0/i-12:0/i-20:0/i-15:0); catalysed by Cardiolipin synthase (CRLS1)

Linked pathways
Glycolysis via Dihydroxyacetone phosphate

References
PMID 16678169, PMID 21173190, PMID 22409430, PMID 18238778, PMID 16460752, PMID 24549054, PMID 7772607, PMID 14702039, PMID 17974005